Smeli (Unsaif/metabolic_modelling_advancements): Valine, leucine and isoleucine degradation
Organism: Sinorhizobium meliloti 1021
7 reactions and 5 genes.
The model file names no subsystems; reactions are grouped by the subsystem or pathway that their identifiers have in BiGG, VMH, KEGG or MetaCyc, so a group may be only a fragment of its pathway.

1. 3-hydroxyacyl-CoA dehydratase (3-hydroxyisobutyryl-CoA) (mitochondria), EC 4.2.1.17
   H2O + 2-Methylprop-2-enoyl-CoA → (S)-3-Hydroxyisobutyryl-CoA  (cytosol)

2. 2 Methylprop 2 enoyl CoA  2 Methylbut 2 enoyl CoA, EC 4.2.1.17
   H2O + Trans-2-Methylbut-2-enoyl-CoA ⇌ (S)-3-Hydroxy-2-methylbutyryl-CoA  (cytosol)

3. 3 hydroxyacyl CoA dehydrogenase  2 Methylacetoacetyl CoA, EC 1.1.1.35
   NAD+ + (S)-3-Hydroxy-2-methylbutyryl-CoA ⇌ H+ + NADH + 2-Methyl-3-acetoacetyl-CoA  (cytosol)

4. 2-Methylacetyl-CoA thiolase, EC 2.3.1.9
   CoA + 2-Methyl-3-acetoacetyl-CoA → Acetyl-CoA + Propanoyl-CoA  (cytosol)
   Genes: NP_387368.1

5. 2-oxoisovalerate dehydrogenase (acylating; 4-methyl-2-oxopentaoate), EC 1.2.1.25
   4-Methyl-2-oxopentanoate + CoA + NAD+ → CO2 + NADH + Isovaleryl-CoA  (cytosol)
   Genes: NP_387038.1 and NP_387039.1 and NP_387040.1 and NP_387041.1

6. 2-oxoisovalerate dehydrogenase (acylating; 3-methyl-2-oxobutanoate), EC 1.2.1.25
   3-Methyl-2-oxobutanoate + CoA + NAD+ → CO2 + NADH + Isobutyryl-CoA  (cytosol)
   Genes: NP_387038.1 and NP_387039.1 and NP_387040.1 and NP_387041.1

7. 2-oxoisovalerate dehydrogenase (acylating; 3-methyl-2-oxopentanoate), EC 1.2.1.25
   (S)-3-Methyl-2-oxopentanoate + CoA + NAD+ → CO2 + NADH + 2-Methylbutanoyl-CoA  (cytosol)
   Genes: NP_387038.1 and NP_387039.1 and NP_387040.1 and NP_387041.1

Genes: NP_387368.1, NP_387038.1, NP_387039.1, NP_387040.1, NP_387041.1